glutamate degradation in Arabidopsis thaliana
Subsystem of Arnold2014_WT_cold_Loopless_Cyclic (HAHerrmann/FluxSamplingCol0Fum2), a genome-scale metabolic model of Arabidopsis thaliana. It holds 5 reactions and 12 genes.

1. Glu decarboxylase, EC 4.1.1.15
   Glutamate + H+, proton -> CO2, carbon dioxide + GABA, 4-Aminobutyrate  (cytosol)
   Genes: 6*(GAD [AT5G17330] or GAD2 [AT1G65960] or GAD3 [AT2G02000] or GAD4 [AT2G02010] or GAD5 [AT3G17760]) Closed in the default model.

2. GABA transaminase, EC 2.6.1.19
   GABA, 4-Aminobutyrate + Pyruvate -> Succinate semialdehyde + Alanine  (mitochondrion)
   Genes: 2*(POP2 [AT3G22200]) Closed in the default model.

3. SCA-SeA dehydrogenase, EC 1.2.1.24
   Succinate semialdehyde + NAD+ + H2O, water -> NADH + Succinate + 2 H+, proton  (mitochondrion)
   Genes: 4*(ALDH5F1 [AT1G79440]) Closed in the default model.

4. Glu dehydrogenase, EC 1.4.1.2
   Glutamate + NAD+ + H2O, water -> alpha-Ketoglutarate, 2-Oxoglutarate + NADH + H+, proton + Ammonia  (mitochondrion)
   Genes: 6*(GDH1 [AT5G18170] or GDH2 [AT5G07440]) Closed in the default model.

5. GABA transaminase, EC 2.6.1.19
   alpha-Ketoglutarate, 2-Oxoglutarate + GABA, 4-Aminobutyrate -> Succinate semialdehyde + Glutamate  (mitochondrion)
   Genes: 2*(POP2 [AT3G22200]) Closed in the default model.

Genes: 6*, GDH1, GDH2, GAD, GAD2, GAD3, GAD4, GAD5, 2*, POP2, 4*, ALDH5F1